One subsystem of Genome-scale model of Yarrowia lipolytica W29 (yhong075-sketch/iyali26_gem), a genome-scale metabolic model of Yarrowia lipolytica: 34 reactions and 9 genes.

1. cis-prenyltransferase step 01, EC 2.5.1.29, 2.5.1.-
   farnesyl diphosphate + isopentenyl diphosphate + 3 H+_p+1 → diphosphate + geranylgeranyl diphosphate  (lipid particle)
   Genes: YALI1_C26036g [YALI1C26036g] or YALI1_D21543g [YALI1D21543g]

2. cis-prenyltransferase step 02, EC 2.5.1.81, 2.5.1.-
   isopentenyl diphosphate + geranylgeranyl diphosphate → diphosphate + pentaprenyl diphosphate  (lipid particle)
   Genes: YALI1_C26036g [YALI1C26036g] or YALI1_D21543g [YALI1D21543g]
   MetaNetX MNXR174168

3. cis-prenyltransferase step 03, EC 2.5.1.-
   isopentenyl diphosphate + pentaprenyl diphosphate → diphosphate + hexaprenyl diphosphate  (lipid particle)
   Genes: YALI1_C26036g [YALI1C26036g] or YALI1_D21543g [YALI1D21543g]
   MetaNetX MNXR174168

4. cis-prenyltransferase step 04, EC 2.5.1.-
   isopentenyl diphosphate + hexaprenyl diphosphate → diphosphate + heptaprenyl diphosphate  (lipid particle)
   Genes: YALI1_C26036g [YALI1C26036g] or YALI1_D21543g [YALI1D21543g]
   MetaNetX MNXR174168

5. cis-prenyltransferase step 05, EC 2.5.1.-
   isopentenyl diphosphate + heptaprenyl diphosphate → diphosphate + octaprenyl diphosphate  (lipid particle)
   Genes: YALI1_C26036g [YALI1C26036g] or YALI1_D21543g [YALI1D21543g]
   MetaNetX MNXR174168

6. cis-prenyltransferase step 06, EC 2.5.1.85, 2.5.1.-
   isopentenyl diphosphate + octaprenyl diphosphate → diphosphate + nonaprenyl diphosphate  (lipid particle)
   Genes: YALI1_C26036g [YALI1C26036g] or YALI1_D21543g [YALI1D21543g]
   MetaNetX MNXR174168

7. cis-prenyltransferase step 07, EC 2.5.1.-
   isopentenyl diphosphate + nonaprenyl diphosphate → diphosphate + decaprenyl diphosphate  (lipid particle)
   Genes: YALI1_C26036g [YALI1C26036g] or YALI1_D21543g [YALI1D21543g]
   MetaNetX MNXR174168

8. cis-prenyltransferase step 08, EC 2.5.1.87, 2.5.1.-
   isopentenyl diphosphate + decaprenyl diphosphate → diphosphate + undecaprenyl diphosphate  (lipid particle)
   Genes: YALI1_C26036g [YALI1C26036g] or YALI1_D21543g [YALI1D21543g]
   MetaNetX MNXR174168

9. cis-prenyltransferase step 09, EC 2.5.1.87, 2.5.1.-
   isopentenyl diphosphate + undecaprenyl diphosphate → diphosphate + dodecaprenyl diphosphate  (lipid particle)
   Genes: YALI1_C26036g [YALI1C26036g] or YALI1_D21543g [YALI1D21543g]
   MetaNetX MNXR174168

10. cis-prenyltransferase step 10, EC 2.5.1.87, 2.5.1.-
   isopentenyl diphosphate + dodecaprenyl diphosphate → diphosphate + tridecaprenyl diphosphate  (lipid particle)
   Genes: YALI1_C26036g [YALI1C26036g] or YALI1_D21543g [YALI1D21543g]
   MetaNetX MNXR174168

11. cis-prenyltransferase step 11, EC 2.5.1.87, 2.5.1.-
   isopentenyl diphosphate + tridecaprenyl diphosphate → diphosphate + tetradecaprenyl diphosphate  (lipid particle)
   Genes: YALI1_C26036g [YALI1C26036g] or YALI1_D21543g [YALI1D21543g]
   MetaNetX MNXR174168

12. cis-prenyltransferase step 12, EC 2.5.1.87, 2.5.1.-
   isopentenyl diphosphate + tetradecaprenyl diphosphate → diphosphate + pentadecaprenyl diphosphate  (lipid particle)
   Genes: YALI1_C26036g [YALI1C26036g] or YALI1_D21543g [YALI1D21543g]
   MetaNetX MNXR174168

13. cis-prenyltransferase step 13, EC 2.5.1.87, 2.5.1.-
   isopentenyl diphosphate + pentadecaprenyl diphosphate → diphosphate + hexadecaprenyl diphosphate  (lipid particle)
   Genes: YALI1_C26036g [YALI1C26036g] or YALI1_D21543g [YALI1D21543g]
   MetaNetX MNXR174168

14. cis-prenyltransferase step 14, EC 2.5.1.87, 2.5.1.-
   isopentenyl diphosphate + hexadecaprenyl diphosphate ⇌ diphosphate + heptadecaprenyl diphosphate  (lipid particle)
   Genes: YALI1_C26036g [YALI1C26036g] or YALI1_D21543g [YALI1D21543g]
   MetaNetX MNXR174168

15. cis-prenyltransferase step 15, EC 2.5.1.87, 2.5.1.-
   isopentenyl diphosphate + heptadecaprenyl diphosphate ⇌ diphosphate + octadecaprenyl diphosphate  (lipid particle)
   Genes: YALI1_C26036g [YALI1C26036g] or YALI1_D21543g [YALI1D21543g]
   MetaNetX MNXR174168

16. cis-prenyltransferase step 16, EC 2.5.1.87, 2.5.1.-
   isopentenyl diphosphate + octadecaprenyl diphosphate → diphosphate + nonadecaprenyl diphosphate  (lipid particle)
   Genes: YALI1_C26036g [YALI1C26036g] or YALI1_D21543g [YALI1D21543g]
   MetaNetX MNXR174168

17. cis-prenyltransferase step 17, EC 2.5.1.87, 2.5.1.-
   isopentenyl diphosphate + nonadecaprenyl diphosphate → diphosphate + icosaprenyl diphosphate  (lipid particle)
   Genes: YALI1_C26036g [YALI1C26036g] or YALI1_D21543g [YALI1D21543g]
   MetaNetX MNXR174168

18. cis-prenyltransferase step 18, EC 2.5.1.87, 2.5.1.-
   isopentenyl diphosphate + icosaprenyl diphosphate → diphosphate + henicosaprenyl diphosphate  (lipid particle)
   Genes: YALI1_C26036g [YALI1C26036g] or YALI1_D21543g [YALI1D21543g]
   MetaNetX MNXR174168

19. cis-prenyltransferase step 19, EC 2.5.1.87, 2.5.1.-
   isopentenyl diphosphate + henicosaprenyl diphosphate → diphosphate + docosaprenyl diphosphate  (lipid particle)
   Genes: YALI1_C26036g [YALI1C26036g] or YALI1_D21543g [YALI1D21543g]
   MetaNetX MNXR174168

20. dimethylallyltranstransferase, EC 2.5.1.1, 2.5.1.10
   isopentenyl diphosphate + prenyl diphosphate + 3 H+_p+1 → diphosphate + geranyl diphosphate  (cytoplasm)
   Genes: YALI1_E06759g [YALI1E06759g]
   MetaNetX MNXR137747

21. geranyltranstransferase, EC 2.5.1.10, 2.5.1.1
   isopentenyl diphosphate + geranyl diphosphate → diphosphate + farnesyl diphosphate + 3 H+_p+1  (cytoplasm)
   Genes: YALI1_E06759g [YALI1E06759g]
   MetaNetX MNXR179148

22. farnesyltranstransferase, EC 2.5.1.29
   isopentenyl diphosphate + farnesyl diphosphate + 3 H+_p+1 → diphosphate + geranylgeranyl diphosphate  (cytoplasm)
   Genes: YALI1_D21022g [YALI1D21022g]
   MetaNetX MNXR198304

23. geranylgeranyltranstransferase, EC 2.5.1.-, 2.5.1.81
   isopentenyl diphosphate + geranylgeranyl diphosphate → diphosphate + pentaprenyl diphosphate  (cytoplasm)
   MetaNetX MNXR145010

24. hydroxymethylglutaryl CoA reductase, EC 1.1.1.34
   2 H+_p+1 + 2 NADPH + 3-hydroxy-3-methylglutaryl-CoA → 2 NADP(+)_C21H28N7O17P3 + coenzyme A + (R)-mevalonate  (cytoplasm)
   Genes: YALI1_E05731g [YALI1E05731g]
   Rhea 15989, 15990; KEGG R02082; MetaNetX MNXR145221

25. mevalonate kinase (atp), EC 2.7.1.36
   ATP + (R)-mevalonate → ADP + (R)-5-phosphomevalonic acid  (cytoplasm)
   Genes: YALI1_B21004g [YALI1B21004g]
   Rhea 17065, 17066; KEGG R02245; MetaNetX MNXR145601

26. phosphomevalonate kinase, EC 2.7.4.2
   ATP + (R)-5-phosphomevalonic acid → ADP + (R)-5-diphosphomevalonic acid  (cytoplasm)
   Genes: COBRAProtein569 [YALI1E07506g]
   Rhea 16341, 16342; KEGG R03245; MetaNetX MNXR146087

27. mevalonate pyrophoshate decarboxylase, EC 4.1.1.33
   ATP + (R)-5-diphosphomevalonic acid → phosphate + carbon dioxide + ADP + isopentenyl diphosphate  (cytoplasm)
   Genes: YALI1_F08363g [YALI1F08363g]
   Rhea 23732, 23733; KEGG R01121; MetaNetX MNXR153392

28. isopentenyl-diphosphate D-isomerase, EC 5.3.3.2
   isopentenyl diphosphate ⇌ prenyl diphosphate + 3 H+_p+1  (cytoplasm)
   Genes: YALI1_F06018g [YALI1F06018g]
   Rhea 23284, 23285; KEGG R01123; MetaNetX MNXR100796

29. (2E,6E)-farnesyl-diphosphate:isopentenyl-diphosphate cistransferase (adding 10-55 isopentenyl units), EC 2.5.1.-
   2 H+_p+1 + isopentenyl diphosphate + trans,trans-Farnesyl diphosphate → diphosphate + Dehydrodolichol diphosphate  (cytoplasm)
   Genes: YALI1_C26036g [YALI1C26036g] or YALI1_D21543g [YALI1D21543g]
   MetaNetX MNXR173436

30. NO NAME
   6.5 oxygen + Dehydrodolichol diphosphate → 3 H2O + 5 carbon dioxide + Dolichyl diphosphate  (cytoplasm) Closed in the default model.

31. Geranyl-diphosphate:isopentenyl-diphosphate geranyltrans-transferase, EC 2.5.1.1, 2.5.1.10
   isopentenyl diphosphate + geranyl diphosphate → diphosphate + trans,trans-Farnesyl diphosphate  (cytoplasm)
   Genes: YALI1_D21022g [YALI1D21022g] or YALI1_E06759g [YALI1E06759g]
   Rhea 19361, 19362; KEGG R02003; MetaNetX MNXR198625

32. mevalonate kinase (ctp), EC 2.7.1.36
   CTP + (R)-mevalonate → CDP + (R)-5-phosphomevalonic acid  (cytoplasm)
   Genes: YALI1_B21004g [YALI1B21004g]
   MetaNetX MNXR188389

33. mevalonate kinase (gtp), EC 2.7.1.36
   GTP + (R)-mevalonate → GDP + (R)-5-phosphomevalonic acid  (cytoplasm)
   Genes: YALI1_B21004g [YALI1B21004g]
   MetaNetX MNXR188391

34. mevalonate kinase (UTP), EC 2.7.1.36
   UTP + (R)-mevalonate → UDP + (R)-5-phosphomevalonic acid  (cytoplasm)
   Genes: YALI1_B21004g [YALI1B21004g]
   MetaNetX MNXR188393

Genes: YALI1_C26036g, YALI1_D21543g, YALI1_E06759g, YALI1_D21022g, YALI1_E05731g, YALI1_F06018g, YALI1_B21004g, YALI1_F08363g, COBRAProtein569

Subsystem: Terpenoid backbone biosynthesis